GlycolysisGluconeogenesis in Escherichia coli str. K-12 substr. MG1655
Subsystem of Ec_iJR904 (JFYamagishi/yamagishi-hatakeyama-2023), a genome-scale metabolic model of Escherichia coli str. K-12 substr. MG1655. It holds 18 reactions and 29 genes.

1. enolase (ENO), EC 4.2.1.11
   D Glycerate 2 phosphate ⇌ H2O + Phosphoenolpyruvate  (cytosol)
   Genes: eno [b2779]

2. pyruvate kinase (PYK), EC 2.7.1.40
   ADP + H + Phosphoenolpyruvate → ATP + Pyruvate  (cytosol)
   Genes: pykA [b1854] or pykF [b1676]

3. pyruvate dehydrogenase (PDH), EC 1.2.1, 1.2.1.51, 1.2.4.1
   CoA + NAD+ + Pyruvate → Acetyl CoA + CO2 + Nicotinamide adenine dinucleotide reduced  (cytosol)
   Genes: aceE [b0114] and aceF [b0115] and lpd [b0116]

4. phosphoenolpyruvate synthase (PPS), EC 2.7.9.2
   ATP + H2O + Pyruvate → AMP + 2 H + Phosphoenolpyruvate + Phosphate  (cytosol)
   Genes: ppsA [b1702]

5. phosphoglycerate mutase (PGM), EC 5.4.2.1
   D Glycerate 2 phosphate ⇌ 3 Phospho D glycerate  (cytosol)
   Genes: ytjC [b4395] or gpmA [b0755] or gpmM [b3612]

6. phosphoglycerate kinase (PGK), EC 2.7.2.3
   3 Phospho D glycerate + ATP ⇌ 3 Phospho D glyceroyl phosphate + ADP  (cytosol)
   Genes: pgk [b2926]

7. glyceraldehyde 3 phosphate dehydrogenase (GAPD), EC 1.2.1.12
   Glyceraldehyde 3 phosphate + NAD+ + Phosphate ⇌ 3 Phospho D glyceroyl phosphate + H + Nicotinamide adenine dinucleotide reduced  (cytosol)
   Genes: gapA [b1779] or (gapC [b1416] and gapC [b1417])

8. fructose 6 phosphate aldolase (F6PA), EC 4.1.2
   D Fructose 6 phosphate ⇌ Dihydroxyacetone + Glyceraldehyde 3 phosphate  (cytosol)
   Genes: fsaA [b0825] or fsaB [b3946]

9. fructose bisphosphate aldolase (FBA), EC 4.1.2.13
   D Fructose 1 6 bisphosphate ⇌ Dihydroxyacetone phosphate + Glyceraldehyde 3 phosphate  (cytosol)
   Genes: fbaA [b2925] or fbaB [b2097] or ydjI [b1773]

10. triose phosphate isomerase (TPI), EC 5.3.1.1
   Dihydroxyacetone phosphate ⇌ Glyceraldehyde 3 phosphate  (cytosol)
   Genes: tpiA [b3919]

11. fructose bisphosphatase (FBP), EC 3.1.3.11
   D Fructose 1 6 bisphosphate + H2O → D Fructose 6 phosphate + Phosphate  (cytosol)
   Genes: fbp [b4232]

12. phosphofructokinase (PFK), EC 2.7.1.11
   ATP + D Fructose 6 phosphate → ADP + D Fructose 1 6 bisphosphate + H  (cytosol)
   Genes: pfkA [b3916] or pfkB [b1723]

13. glucose 6 phosphate isomerase (PGI), EC 5.3.1.9
   D Glucose 6 phosphate ⇌ D Fructose 6 phosphate  (cytosol)
   Genes: pgi [b4025]

14. Glucose 1 phosphatase (G1PP), EC 3.1.3.10
   D Glucose 1 phosphate + H2O → D Glucose + Phosphate  (cytosol)
   Genes: agp [b1002]

15. hexokinase D glucoseATP (HEX1), EC 2.7.1.1
   ATP + D Glucose → ADP + D Glucose 6 phosphate + H  (cytosol)
   Genes: glk [b2388]

16. glycogen phosphorylase (GLCP), EC 2.4.1.1
   glycogen + Phosphate → D Glucose 1 phosphate  (cytosol)
   Genes: glgP [b3428] or malP [b3417]

17. glucose 1 phosphate adenylyltransferase (GLGC), EC 2.7.7.27
   ATP + D Glucose 1 phosphate + H → ADPglucose + Diphosphate  (cytosol)
   Genes: glgC [b3430]

18. glycogen synthase ADPGlc (GLCS1), EC 2.4.1.21
   ADPglucose → ADP + glycogen + H  (cytosol)
   Genes: glgA [b3429]

Genes: eno, fsaA, fsaB, fbaA, fbaB, ydjI, fbp, agp, gapA, gapC, glgP, malP, glgA, glgC, glk, aceE, aceF, lpd, pfkA, pfkB, pgi, pgk, ytjC, gpmA, gpmM, ppsA, pykA, pykF, tpiA